Ribosome biogenesis in eukaryotes - Xanthomonas citri subsp. citri UI6
KEGG pathway xcj03008
Organism: Xanthomonas citri subsp. citri UI6 (Prokaryotes > Bacteria > other Gammaproteobacteria > Xanthomonas)
The steps and any description are KEGG's general ones. This genome's genes are matched to them by orthology.
Class: Genetic Information Processing > Translation

Genes
J158_01465: RNAse III [K03685; EC 3.1.26.3]
J158_02187: Oligoribonuclease (3'->5' exoribonuclease) [K13288; EC 3.1.-.-]
J158_00493: Serine/threonine protein kinase involved in cell cycle control [K07178; EC 2.7.11.1]
